CP026386 (sDiegoMart/coralme): Cysteine Metabolism
Organism: an organism or community that the file does not name
10 reactions and 14 genes.
The model file names no subsystems; reactions are grouped by the subsystem or pathway that their identifiers have in BiGG, VMH, KEGG or MetaCyc, so a group may be only a fragment of its pathway.

1. Adenylyl-sulfate kinase, EC 2.7.1.25, 2.7.7.4
   ATP + Adenosine 5'-phosphosulfate → ADP + H+ + 3'-Phosphoadenylyl sulfate  (cytosol)
   Genes: G_PA14_57720 and G_PA14_57710

2. Phosphoadenylyl-sulfate reductase (thioredoxin), EC 1.8.4.8
   3'-Phosphoadenylyl sulfate + Reduced thioredoxin → 2 H+ + Adenosine 3',5'-bisphosphate + Sulfite + Oxidized thioredoxin  (cytosol)
   Genes: (G_PA14_41840 and G_PA14_11340) or (G_PA14_41840 and G_PA14_69200)

3. 3',5'-bisphosphate nucleotidase, EC 3.1.3.7, 3.1.3.97
   H2O + Adenosine 3',5'-bisphosphate → Phosphate + AMP  (cytosol)
   Genes: G_PA14_68370

4. Sulfite reductase (NADPH2), EC 1.8.1.2
   5 H+ + 3 NADPH + Sulfite → 3 H2O + 3 NADP+ + Hydrogen sulfide  (cytosol)
   Genes: G_PA14_40770 or G_PA14_40770 or G_PA14_58560

5. Cysteine synthase, EC 2.5.1.47, 2.5.1.65
   O-Acetyl-L-serine + Hydrogen sulfide → H+ + L-Cysteine + Acetate  (cytosol)
   Genes: G_PA14_29110 or G_PA14_52210

6. Phosphoadenylyl-sulfate reductase (glutaredoxin), EC 1.8.4.8
   3'-Phosphoadenylyl sulfate + Glutaredoxin (reduced) → 2 H+ + Adenosine 3',5'-bisphosphate + Sulfite + Glutaredoxin (oxidized)  (cytosol)
   Genes: G_PA14_41840 and G_PA14_67740

7. Alanyl aminopeptidase (cys-gly), EC 3.4.11.1, 3.4.11.2, 3.4.11.23, 3.4.13.-, 3.4.13.18
   H2O + Cys-Gly → L-Cysteine + Glycine  (cytosol)
   Genes: G_PA14_24270 or G_PA14_14470

8. Serine O-acetyltransferase, EC 2.3.1.30
   Acetyl-CoA + L-Serine ⇌ CoA + O-Acetyl-L-serine  (cytosol)
   Genes: G_PA14_14700

9. O-acetyl-L-serine sulfhydrylase, EC 2.5.1.47
   O-Acetyl-L-serine + Thiosulfate → Acetate + S-Sulfo-L-cysteine  (cytosol)
   Genes: G_PA14_52210

10. S-sulfo-L-cysteine sulfite lyase
   S-Sulfo-L-cysteine + 2 Reduced glutathione → H+ + Sulfite + L-Cysteine + Oxidized glutathione  (cytosol)

Genes: G_PA14_57720, G_PA14_57710, G_PA14_24270, G_PA14_14470, G_PA14_68370, G_PA14_29110, G_PA14_52210, G_PA14_41840, G_PA14_11340, G_PA14_69200, G_PA14_67740, G_PA14_14700, G_PA14_40770, G_PA14_58560